One subsystem of Xanthomonas_campestris_pv._campestris_str._ATCC_33913_SEED_model (yw595/SEED), a genome-scale metabolic model of Xanthomonas campestris pv. campestris str. ATCC 33913: 10 reactions and 15 genes.
The model file names no subsystems; reactions are grouped by the subsystem or pathway that their identifiers have in BiGG, VMH, KEGG or MetaCyc, so a group may be only a fragment of its pathway.

reaction | equation | compartment | EC | gene rule | PMID
hydrogen-peroxide:hydrogen-peroxide oxidoreductase | 2 H2O2 -> 2 H2O + O2 | cytosol | 1.11.1.21, 1.11.1.6 | (peg.1185) or (peg.4180) or (peg.1295) or (peg.4226) | -
2-Phosphoglycolate phosphohydrolase | H2O + 2-Phosphoglycolate -> Phosphate + H+ + Glycolate | cytosol | 3.1.3.18 | (peg.643) or (peg.3405) | -
Glycolate:NAD+ oxidoreductase | NAD + Glycolate <-> NADH + Glyoxalate + H+ | cytosol | 1.1.1.26 | peg.2717 | -
Glycolate:NADP+ oxidoreductase | NADP + Glycolate <-> NADPH + Glyoxalate + H+ | cytosol | 1.1.1.79 | peg.2717 | -
4-Hydroxy-2-oxoglutarate glyoxylate-lyase | 4-Hydroxy-2-oxoglutarate <-> Pyruvate + Glyoxalate | cytosol | 4.1.3.16 | peg.2291 | -
Isocitrate glyoxylate-lyase | Isocitrate <-> Succinate + Glyoxalate | cytosol | 4.1.3.1 | peg.265 | -
glycolaldehyde:NAD+ oxidoreductase | H2O + NAD + Glycolaldehyde <-> NADH + 2 H+ + Glycolate | cytosol | 1.2.1.21 | AUTOCOMPLETION | -
10-Formyltetrahydrofolate amidohydrolase | H2O + 10-Formyltetrahydrofolate -> Formate + H+ + Tetrahydrofolate | cytosol | 3.5.1.10 | peg.344 | -
Formate:NAD+ oxidoreductase | NAD + Formate -> NADH + CO2 | cytosol | 1.2.1.2 | peg.2507 and peg.2508 | -
(R)-3-Hydroxybutanoyl-CoA:NADP+ oxidoreductase | NADP + (R)-3-Hydroxybutanoyl-CoA <-> NADPH + H+ + Acetoacetyl-CoA | cytosol | 1.1.1.36 | (peg.3589) or (peg.2444) | -

Subsystem: Glyoxylate and dicarboxylate metabolism